One subsystem of Gut microbiome atlas model msp_0261, a genome-scale metabolic model of [Bacteroides] sp. CAG:770 (metagenomic species pangenome msp_0261): 12 reactions.
The model file names no subsystems; reactions are grouped by the subsystem or pathway that their identifiers have in BiGG, VMH, KEGG or MetaCyc, so a group may be only a fragment of its pathway.

1. N6-Acetyl-LL-2,6-diaminoheptanedioate amidohydrolase, EC 3.5.1.47
   H2O + N-acetyl-LL-2,6-diaminopimelate => Acetate + LL-2,6-Diaminopimelate  (cytosol)

2. N-Succinyl-LL-2,6-diaminoheptanedioate amidohydrolase, EC 3.5.1.18
   H2O + N-Succinyl-L-2,6-diaminopimelate <=> Succinate + LL-2,6-Diaminopimelate  (cytosol)

3. LL-2,6-Diaminoheptanedioate 2-epimerase, EC 5.1.1.7
   LL-2,6-Diaminopimelate <=> meso-2,6-Diaminopimelate  (cytosol)

4. meso-2,6-Diaminoheptanedioate carboxy-lyase, EC 4.1.1.20
   H+ + meso-2,6-Diaminopimelate => CO2 + L-Lysine  (cytosol)

5. N6-(L-1,3-Dicarboxypropyl)-L-lysine:NAD+ oxidoreductase, EC 1.5.1.7
   NADH + 2-Oxoglutarate + L-Lysine + H+ => H2O + NAD + Saccharopine  (cytosol)

6. UDP-N-acetylmuramoyl-L-alanyl-D-glutamate:meso-2,6-, EC 6.3.2.13
   ATP + meso-2,6-Diaminopimelate + UDP-N-acetylmuramoyl-L-alanyl-D-glutamate => ADP + Phosphate + H+ + UDP-N-acetylmuramoyl-L-alanyl-D-gamma-glutamyl-meso-2-6-diaminopimelate  (cytosol)

7. UDP-N-acetylmuramoyl-L-alanyl-D-glutamyl-meso-2,6-, EC 6.3.2.10, 6.3.2.15
   ATP + Ala-Ala + UDP-N-acetylmuramoyl-L-alanyl-D-gamma-glutamyl-meso-2-6-diaminopimelate => ADP + Phosphate + H+ + UDP-N-acetylmuramoyl-L-alanyl-D-glutamyl-6-carboxy-L-lysyl-D-alanyl- D-alanine  (cytosol)

8. Succinyl-CoA:2,3,4,5-tetrahydropyridine-2,6-dicarboxylate, EC 2.3.1.117
   CoA + N-Succinyl-L-2-amino-6-oxopimelate => H2O + Succinyl-CoA + tetrahydrodipicolinate  (cytosol)

9. 2,3,4,5-Tetrahydrodipicolinate:NAD+ oxidoreductase, EC 1.3.1.26
   NAD + tetrahydrodipicolinate <=> NADH + H+ + Dihydrodipicolinate  (cytosol)

10. 2,3,4,5-Tetrahydrodipicolinate:NADP+ oxidoreductase, EC 1.3.1.26
   NADP + tetrahydrodipicolinate <=> NADPH + H+ + Dihydrodipicolinate  (cytosol)

11. Acetyl-CoA:L-2,3,4,5-tetrahydrodipicolinate N2-acetyltransferase, EC 2.3.1.89
   H2O + Acetyl-CoA + tetrahydrodipicolinate <=> CoA + L-2-Acetamido-6-oxopimelate  (cytosol)

12. Acetyl-L,L-diaminopimelate aminotransferase, EC 2.6.1.-
   2-Oxoglutarate + N-acetyl-LL-2,6-diaminopimelate <=> L-Glutamate + L-2-Acetamido-6-oxopimelate  (cytosol)

Subsystem: Lysine biosynthesis